AGORA2 Enterococcus faecium E1574: Lysine metabolism
Organism: Enterococcus faecium E1574
7 reactions and 6 genes.

- L-Aspartate 4-semialdehyde + Pyruvate <=> 4-hydroxy-tetrahydrodipicolinate + Water + proton in the cytosol. 4-hydroxy-tetrahydrodipicolinate synthase, encoded by 1138897.3.1279.peg.
- 4-hydroxy-tetrahydrodipicolinate + proton + Nicotinamide adenine dinucleotide - reduced <=> Water + Nicotinamide adenine dinucleotide + 2,3,4,5-Tetrahydrodipicolinate in the cytosol. 4-hydroxy-tetrahydrodipicolinate reductase, encoded by 1138897.3.1278.peg.
- L-glutamate + Water + proton + 2,3,4,5-Tetrahydrodipicolinate => LL-2,6-Diaminoheptanedioate + 2-Oxoglutarate in the cytosol. L,L-diaminopimelate aminotransferase (irreversible), encoded by 1138897.3.1277.peg.
- LL-2,6-Diaminoheptanedioate <=> meso-2,6-Diaminoheptanedioate in the cytosol. diaminopimelate epimerase (EC 5.1.1.7), encoded by OI7_RS12285.
- 2-Oxoglutarate + N6-Acetyl-LL-2,6-diaminoheptanedioate <=> N Acetyl L 2 amino 6 oxopimelate + L-glutamate in the cytosol. Acetyl-L,L-diaminopimelate aminotransferase (EC 2.6.1.-), encoded by 1138897.3.1274.peg.
- Water + N6-Acetyl-LL-2,6-diaminoheptanedioate => LL-2,6-Diaminoheptanedioate + Acetate in the cytosol. N-acetyl-L,L-diaminopimelate deacetylase irreversible, encoded by 1138897.3.1280_17.peg.
- proton + L-lysine => 1,5-Diaminopentane + Carbon dioxide in the cytosol. lysine decarboxylase (EC 4.1.1.18), no gene assigned.

Genes: 1138897.3.1277.peg, 1138897.3.1278.peg, 1138897.3.1279.peg, 1138897.3.1274.peg, 1138897.3.1280_17.peg, OI7_RS12285